S-(6-hydroxy-4-methylhexan-4-yl)-L-cysteinylglycine degradation in an organism or community that the file does not name
Subsystem of BP (cumbof/muODE), a genome-scale metabolic model of an organism or community that the file does not name. It holds 7 reactions and 5 genes.

1. L-Cysteine hydrogen-sulfide-lyase (deaminating; pyruvate-forming), EC 4.4.1.13
   H2O + L-Cysteine => Pyruvate + H+ + NH3 + H2S  (cytosol)
   Genes: ABXX02000001_1_159 or ABXX02000001_1_94 or ABXX02000002_1_193 or ABXX02000003_1_23 or ABXX02000007_1_46

2. L-Cystine L-Cysteine-lyase (deaminating), EC 4.4.1.13
   H2O + L-Cystine <=> Pyruvate + NH3 + Thiocysteine  (cytosol)
   Genes: ABXX02000001_1_159 or ABXX02000001_1_94 or ABXX02000002_1_193 or ABXX02000003_1_23 or ABXX02000007_1_46

3. Cystathionine L-homocysteine-lyase (deaminating), EC 4.4.1.13
   H2O + Cystathionine => Pyruvate + NH3 + Homocysteine  (cytosol)
   Genes: ABXX02000001_1_94 or ABXX02000002_1_193 or ABXX02000003_1_23 or ABXX02000007_1_46

4. Selenocystathionine L-homocysteine-lyase (deaminating), EC 4.4.1.13
   H2O + Selenocystathionine => Pyruvate + NH3 + Selenohomocysteine  (cytosol)
   Genes: ABXX02000001_1_94 or ABXX02000002_1_193 or ABXX02000003_1_23 or ABXX02000007_1_46

5. S-Alkyl-L-cysteine alkylthiol-lyase (deaminating), EC 4.4.1.13
   H+ + H2O + S-Alkyl-L-cysteine => Pyruvate + NH3 + Alkyl thiol  (cytosol)
   Genes: ABXX02000001_1_94 or ABXX02000002_1_193 or ABXX02000003_1_23 or ABXX02000007_1_46

6. RS-CH2-CH(NH3+)COO- thiol-lyase (deaminating), EC 4.4.1.13
   H+ + H2O + S-Aryl-L-cysteine => Pyruvate + NH3 + RSH  (cytosol)
   Genes: ABXX02000001_1_94 or ABXX02000002_1_193 or ABXX02000003_1_23 or ABXX02000007_1_46

7. L-cystathionine L-homocysteine-lyase (deaminating; pyruvate-forming), EC 4.4.1.13
   H2O + (2R)-2-azaniumyl-4-{[(2R)-2-azaniumyl-2-carboxylatoethyl]sulfanyl}butanoate => Pyruvate + NH3 + Homocysteine  (cytosol)
   Genes: ABXX02000001_1_94 or ABXX02000002_1_193 or ABXX02000003_1_23 or ABXX02000007_1_46

Genes: ABXX02000001_1_159, ABXX02000001_1_94, ABXX02000002_1_193, ABXX02000003_1_23, ABXX02000007_1_46